phosphopantothenate biosynthesis II in an organism or community that the file does not name
Subsystem of filtered-Reactions.tbl (DriesClose/Validation-PaRMMoSaHN), a genome-scale metabolic model of an organism or community that the file does not name. It holds 3 reactions and 1 gene.

1. ATP:pantothenate 4'-phosphotransferase, EC 2.7.1.33
   ATP + Pantetheine => H+ + ADP + Phosphopantetheine  (cytosol)
   Genes: MAHDIM_07860
   KEGG R02971; MetaNetX MNXR95885

2. ATP:pantothenate 4'-phosphotransferase, EC 2.7.1.33
   ATP + N-Pantothenoylcysteine => H+ + ADP + (R)-4'-Phosphopantothenoyl-L-cysteine  (cytosol)
   Genes: MAHDIM_07860
   KEGG R04391; MetaNetX MNXR95866

3. ATP:pantothenate 4'-phosphotransferase, EC 2.7.1.33
   ATP + PAN => H+ + ADP + 4-phosphopantothenate  (cytosol)
   Genes: MAHDIM_07860
   KEGG R03018; MetaNetX MNXR103050